De Novo Triacylglycerol Biosynthesis TG(i-19:0/20:0/i-22:0) (SMP0039614, PW040518)

Organism: Homo sapiens
Category: Metabolite Pathway / Metabolic

Summary:
A triglyceride (TG, triacylglycerol, TAG, or triacylglyceride) is an ester derived from glycerol and three fatty acids. Triglycerides are the main constituents of body fat in humans and other animals, as well as vegetable fat. They are also present in the blood to enable the bidirectional transference of adipose fat and blood glucose from the liver, and are a major component of human skin oils. (Wikipedia) De novo biosynthesis of triglycerides is also known as the phosphatidic acid pathway, and it is mainly associated with the liver and adipose tissue. All membrane-localized enzymes are coloured dark green in the image. First, dihydroxyacetone phosphate (or glycerone phosphate) from glycolysis is used by the cytosolic enzyme glycerol-3-phosphate dehydrogenase [NAD(+)] to synthesize sn-glycerol 3-phosphate. Second, the mitochondrial outer membrane enzyme glycerol-3-phosphate acyltransferase esterifies an acyl-group to the sn-1 position of sn-glycerol 3-phosphate to form 1-acyl-sn-glycerol 3-phosphate (lysophosphatidic acid or LPA). The next three steps are localized to the endoplasmic reticulum membrane. The enzyme 1-acyl-sn-glycerol-3-phosphate acyltransferase converts LPA into phosphatidic acid (1,2-diacyl-sn-glycerol 3-phosphate) by esterifying an acyl-group to the sn-2 position of the glycerol backbone. Next, magnesium-dependent phosphatidate phosphatase catalyzes the conversion of phosphatidic acid into diacylglycerol. Last, the enzyme diacylglycerol O-acyltransferase synthesizes triacylglycerol from diacylglycerol and a fatty acyl-CoA.

Reactions:
1. NADH + Dihydroxyacetone phosphate + Hydrogen Ion => NAD + Glycerol 3-phosphate; catalyst: Glycerol-3-phosphate dehydrogenase [NAD(+)], cytoplasmic (GPD1)
2. Isononadecanoyl-CoA + Glycerol 3-phosphate => Coenzyme A + LPA(i-19:0/0:0); catalyst: Glycerol-3-phosphate acyltransferase 1, mitochondrial (GPAM)
3. Eicosanoyl-CoA + LPA(i-19:0/0:0) => Coenzyme A + PA(i-19:0/20:0); catalyst: 1-acyl-sn-glycerol-3-phosphate acyltransferase alpha (AGPAT1)
4. Water + PA(i-19:0/20:0) => DG(i-19:0/20:0/0:0) + Phosphate; catalyst: Phosphatidate phosphatase LPIN1 (LPIN1)
5. DG(i-19:0/20:0/0:0) + Isodocosanoyl-CoA => Coenzyme A + TG(i-19:0/20:0/i-22:0); catalyst: Diacylglycerol O-acyltransferase 1 (DGAT1)

Linked pathways:
Glycolysis via Dihydroxyacetone phosphate

Proteins:
Glycerol-3-phosphate acyltransferase 1, mitochondrial (GPAM, Q9HCL2); Glycerol-3-phosphate dehydrogenase [NAD(+)], cytoplasmic (GPD1, P21695); 1-acyl-sn-glycerol-3-phosphate acyltransferase alpha (AGPAT1, Q99943); Diacylglycerol O-acyltransferase 1 (DGAT1, O75907); Phosphatidate phosphatase LPIN1 (LPIN1, Q14693)

Metabolites:
Coenzyme A; DG(i-19:0/20:0/0:0); Dihydroxyacetone phosphate; Eicosanoyl-CoA; Glycerol 3-phosphate; Hydrogen Ion; Isodocosanoyl-CoA; Isononadecanoyl-CoA; LPA(i-19:0/0:0); NAD; NADH; PA(i-19:0/20:0); Phosphate; TG(i-19:0/20:0/i-22:0); Water

References:
PMID 18238778, PMID 21873652, PMID 16214399, PMID 8944226, PMID 24549054, PMID 7772607, PMID 14702039, PMID 17974005